Path2Models BMID000000142250: alpha-Linolenic acid metabolism
Organism: Escherichia coli O55:H7 str. RM12579
5 reactions and 2 genes.
The model assigns no subsystems; reactions are grouped by the KEGG pathway of their KEGG reaction, so a group may be only a fragment of its pathway. Arrows are two-way because the pipeline did not curate directions.

reaction | equation | compartment | EC | gene rule | PMID
R07899 | CoA + OPC4-3-ketoacyl-CoA <=> acetyl-CoA(4-) + jasmonoyl-CoA | intracellular | 2.3.1.16 | ECO55CA74_14270 | -
R07895 | CoA + OPC6-3-ketoacyl-CoA <=> acetyl-CoA(4-) + OPC4-CoA | intracellular | 2.3.1.16 | ECO55CA74_14270 | -
R07891 | CoA + OPC8-3-ketoacyl-CoA <=> acetyl-CoA(4-) + OPC6-CoA | intracellular | 2.3.1.16 | ECO55CA74_14270 | -
R07859 | alpha-linolenate + 1-acylglycerophosphocholine <=> a 1,2-diacyl-sn-glycero-3-phosphocholine + H2O | intracellular | 3.1.1.4 | ECO55CA74_22150 | -
R07860 | 2-acylglycerophosphocholine + alpha-linolenate <=> a 1,2-diacyl-sn-glycero-3-phosphocholine + H2O | intracellular | 3.1.1.32 | ECO55CA74_22150 | -